One subsystem of GSMM_BcAH187_C3 (1) (jplfaria/play), a genome-scale metabolic model of an organism or community that the file does not name: 13 reactions and 12 genes.
The model file names no subsystems; reactions are grouped by the subsystem or pathway that their identifiers have in BiGG, VMH, KEGG or MetaCyc, so a group may be only a fragment of its pathway.

1. Aldehyde dehydrogenase  propanal  NAD
   H2O + NAD+ + Propanal → 2 H+ + NADH + Propionate (n-C3:0)  (cytosol)
   Genes: G_WP_000956377_1

2. Aldehyde dehydrogenase  aminoacetaldehyde  NAD
   H2O + NAD+ + Aminoacetaldehyde → Glycine + H+ + NADH  (cytosol)
   Genes: G_WP_000956377_1

3. Aldehyde dehydrogenase  hexanal  NAD, EC 1.2.1.3, 1.2.1.36, 1.2.1.48
   H2O + NAD+ + Hexanal → 2 H+ + Hexanoate (n-C6:0) + NADH  (cytosol)
   Genes: G_WP_000956377_1

4. Arabinose reductase, EC 1.1.1.2, 1.1.1.21
   L-Arabinose + H+ + NADPH ⇌ NADP+ + L Arabinitol  (cytosol)
   Genes: G_WP_000060176_1 or G_WP_000793586_1

5. FORAMD, EC 3.5.1.49
   H2O + Formamide → Formate + Ammonium  (cytosol)

6. Glyoxalate carboligase, EC 4.1.1.47
   2 Glyoxylate + H+ → CO2 + 2 Hydroxy 3 oxopropanoate  (cytosol)
   Genes: G_WP_000467231_1

7. 2 hydroxy 3 oxopropionate reductase  NAD, EC 1.1.1, 1.1.1.60
   (R)-Glycerate + NAD+ ⇌ H+ + NADH + 2 Hydroxy 3 oxopropanoate  (cytosol)
   Genes: G_WP_000681094_1

8. Gluconokinase, EC 2.7.1.12
   ATP + D Gluconate → 6-Phospho-D-gluconate + ADP + H+  (cytosol)
   Genes: G_WP_000100541_1

9. Inositol catabolic reactions  lumped
   ATP + 2-Inosose → ADP + Dihydroxyacetone phosphate + 2 H+ + Malonate semialdehyde  (cytosol)

10. Methyl cis aconitase
   2-Methylcitrate ⇌ Methylisocitrate  (cytosol)
   Genes: G_WP_000598128_1

11. Maltodextrin glucosidase  dextrin
   2 H2O + Dextrin → 2 D-Glucose  (cytosol)
   Genes: G_WP_000415195_1

12. Salicin 6 phosphate glucohydrolase, EC 3.2.1.86
   H2O + Salicin 6-phosphate → D-Glucose 6-phosphate + 2 Hydroxymethyl phenol  (cytosol)
   Genes: G_WP_000145767_1

13. Succinate dehydrogenase
   FADH2 [cytosol] + 2 H+ [extracellular space] + Menaquinone 7 [cytosol] → FAD [cytosol] + 2 H+ [cytosol] + Menaquinol 7 [cytosol]
   Genes: G_WP_000676735_1 and G_WP_000678352_1 and G_WP_001291826_1

Genes: G_WP_000956377_1, G_WP_000060176_1, G_WP_000793586_1, G_WP_000467231_1, G_WP_000100541_1, G_WP_000681094_1, G_WP_000598128_1, G_WP_000415195_1, G_WP_000145767_1, G_WP_000676735_1, G_WP_000678352_1, G_WP_001291826_1

Subsystem: Carbohydrates and related molecules